1033743.3 (emmamglass/ProbioticsAndWomensHealth): Glycerophospholipid metabolism
Organism: Paenibacillus senegalensis JC66
18 reactions and 26 genes.
The model file names no subsystems; reactions are grouped by the subsystem or pathway that their identifiers have in BiGG, VMH, KEGG or MetaCyc, so a group may be only a fragment of its pathway.
The model names genes by KEGG entries, such as oac:Oscil6304_0722. These are probably homologs, not this organism's own genes.

- Glycerophosphoethanolamine + H2O -> Glycerol-3-phosphate + Aminoethanol + H+ in the cytosol. Glycerophosphodiester phosphodiesterase (Glycerophosphoethanolamine) (EC 3.1.4.2, 3.1.4.46), encoded by oac:Oscil6304_0722 or carn:FPV25_07390 or pow:IJ21_26870 or bcl:ABC0351 or pchi:PC41400_00535 or plut:EI981_05490 or vbc:C5Q97_05560 or euz:DVS28_a5011.
- Geranylgeranyl diphosphate + Glycerol-3-phosphate -> sn-3-O-(Geranylgeranyl)glycerol 1-phosphate + PPi + H+ in the cytosol. Geranylgeranyl Diphosphate:Sn-Glyceryl Phosphate Geranylgeranyltransferase (EC 2.5.1.41), encoded by mem:Memar_0769 or fpf:DCC35_02385.
- NAD + Glycerol-3-phosphate <-> NADH + H+ + Glycerone-phosphate in the cytosol. 1.1.1.8-RXN (EC 1.1.1.94), encoded by pnp:IJ22_23230.
- NADP + Glycerol-3-phosphate <-> NADPH + H+ + Glycerone-phosphate in the cytosol. Glycerol-3-Phosphate Dehydrogenase (Nad(P)+)-(Nadp) (EC 1.1.1.94), encoded by pnp:IJ22_23230.
- FAD + Glycerol-3-phosphate <-> Glycerone-phosphate + FADH2 in the cytosol. RXN-6841 (EC 1.1.5.3, 1.1.99.5), encoded by gym:GYMC10_4653.
- Glycerol-3-phosphate + CDP-diacylglycerol <-> CMP + H+ + Phosphatidylglycerophosphate in the cytosol. CDPdiacylglycerol:sn-glycerol-3-phosphate 3-phosphatidyltransferase (EC 2.7.8.5), encoded by pnp:IJ22_13330.
- Phosphatidylglycerophosphate + H2O <-> Phosphatidylglycerol + Phosphate in the cytosol. Phosphatidylglycerophosphate phosphohydrolase (EC 3.1.3.27), encoded by bpu:BPUM_1917 or bcl:ABC3193.
- 2 Phosphatidylglycerol <-> Glycerol + Cardiolipin in the cytosol. cardiolipin synthase (EC 2.7.8.-), encoded by pchi:PC41400_04845 or xph:XppCFBP6546_13635 or pih:UB51_20415.
- CTP + Glycerol-3-phosphate <-> CDPglycerol + PPi in the cytosol. CTP:sn-glycerol-3-phosphate cytidylyltransferase (EC 2.7.7.39), no gene assigned.
- H2O + Phosphatidylethanolamine <-> H+ + Aminoethanol + 1,2-diacyl-sn-glycerol 3-phosphate in the cytosol. Phosphatidylethanolamine phosphatidohydrolase (EC 3.1.4.4), encoded by dex:HWD60_04795 or tbd:Tbd_1474 or pox:MB84_26790.
- Aminoethanol -> NH3 + Acetaldehyde in the cytosol. Ethanolamine Ammonia-Lyase (Acetaldehyde-Forming) (EC 4.3.1.7), encoded by csq:CSCA_1624.
- 1,2-diacyl-sn-glycerol 3-phosphate + CTP <-> CDP-diacylglycerol + PPi in the cytosol. CTP:phosphatidate cytidyltransferase (EC 2.7.7.41), encoded by plv:ERIC2_c21310.
- H2O + Lecithin <-> H+ + Choline + 1,2-diacyl-sn-glycerol 3-phosphate in the cytosol. Phosphatidylcholine phosphatidohydrolase (EC 3.1.4.4), encoded by dex:HWD60_04795 or tbd:Tbd_1474 or pox:MB84_26790.
- Glycerophosphocholine + H2O -> Choline + H+ + Glycerol-3-phosphate in the cytosol. Sn-Glycero-3-Phosphocholine Glycerophosphohydrolase (EC 3.1.4.2, 3.1.4.46), encoded by oac:Oscil6304_0722 or carn:FPV25_07390 or pow:IJ21_26870 or bcl:ABC0351 or pchi:PC41400_00535 or plut:EI981_05490 or vbc:C5Q97_05560 or euz:DVS28_a5011.
- H+ + ps_BS <-> CO2 + Phosphatidylethanolamine in the cytosol. Phsophatidyl-L-serine carboxy-lyase (EC 4.1.1.65), encoded by pchi:PC41400_25205 or pjd:Pjdr2_1428.
- Phosphatidylethanolamine + S-Adenosyl-L-methionine <-> Phosphatidyl-N-methylethanolamine + S-Adenosyl-homocysteine + H+ in the cytosol. S-Adenosyl-L-methionine:phosphatidylethanolamine N-methyltransferase (EC 2.1.1.17), encoded by rul:UC8_27000.
- Phosphatidyl-N-dimethylethanolamine + S-Adenosyl-L-methionine <-> Lecithin + S-Adenosyl-homocysteine + H+ in the cytosol. S-Adenosyl-L-Methionine:Phosphatidyl-N-Dimethylethanolamine N-Methyltransferase (EC 2.1.1.71), encoded by rul:UC8_27000.
- S-Adenosyl-L-methionine + Phosphatidyl-N-methylethanolamine <-> S-Adenosyl-homocysteine + H+ + Phosphatidyl-N-dimethylethanolamine in the cytosol. Phosphatidyl-N-Methylethanolamine N-Methyltransferase (EC 2.1.1.71), encoded by rul:UC8_27000.

Genes: oac:Oscil6304_0722, carn:FPV25_07390, pow:IJ21_26870, bcl:ABC0351, pchi:PC41400_00535, plut:EI981_05490, vbc:C5Q97_05560, euz:DVS28_a5011, bpu:BPUM_1917, bcl:ABC3193, mem:Memar_0769, fpf:DCC35_02385, plv:ERIC2_c21310, rul:UC8_27000, pchi:PC41400_04845, xph:XppCFBP6546_13635, pih:UB51_20415, dex:HWD60_04795, tbd:Tbd_1474, pox:MB84_26790, pnp:IJ22_23230, pchi:PC41400_25205, pjd:Pjdr2_1428, csq:CSCA_1624, pnp:IJ22_13330, gym:GYMC10_4653